Carbon fixation pathways in prokaryotes in Chlamydia trachomatis L2b/Ams3
Subsystem of Path2Models BMID000000142735, a genome-scale metabolic model of Chlamydia trachomatis L2b/Ams3. It holds 15 reactions and 22 genes.
The model assigns no subsystems; reactions are grouped by the KEGG pathway of their KEGG reaction, so a group may be only a fragment of its pathway. Arrows are two-way because the pipeline did not curate directions.

1. Succinate:CoA ligase (ADP-forming) (MNXR4958_i), EC 6.2.1.4, 6.2.1.5
   ADP + phosphate + succinyl-CoA(5-) <-> CoA + succinate(2-) + ATP  (intracellular)
   Genes: L2BAMS3_00874 or L2BAMS3_00875

2. Succinate:(acceptor) oxidoreductase (MNXR55430_i), EC 1.3.5.1, 1.3.99.1
   H(+) + succinate(2-) + FAD <-> H(+) + FADH2 + fumarate(2-)  (intracellular)
   Genes: L2BAMS3_00618 or L2BAMS3_00619 or L2BAMS3_00620

3. (S)-malate hydro-lyase (fumarate-forming) (MNXR2338_i), EC 4.2.1.2
   H2O + fumarate(2-) <-> (S)-malate  (intracellular)
   Genes: L2BAMS3_00912

4. (S)-malate:NAD+ oxidoreductase (MNXR3464_i), EC 1.1.1.299, 1.1.1.37, 1.1.1.38
   H(+) + NADH(2-) + oxaloacetate <-> NAD(+) + (S)-malate  (intracellular)
   Genes: L2BAMS3_00389

5. succinyl-CoA:malate CoA-transferase (MNXR14596_i), EC 2.8.3.-
   succinyl-CoA(5-) + (S)-malate <-> (S)-malyl-CoA + succinate(2-)  (intracellular)
   Genes: L2BAMS3_00874 or L2BAMS3_00875

6. 5-methyltetrahydrofolate:NAD+ oxidoreductase (MNXR3644_i), EC 1.5.1.20
   H(+) + NADH(2-) + (6R)-5,10-methylenetetrahydrofolate <-> 5-methyltetrahydrofolate(2-) + NAD(+)  (intracellular)

7. Acetyl-CoA:carbon-dioxide ligase (ADP-forming) (MNXR358_i), EC 6.4.1.2
   H(+) + malonyl-CoA(5-) + ADP + phosphate <-> acetyl-CoA(4-) + ATP + bicarbonate  (intracellular)
   Genes: L2BAMS3_00125 or L2BAMS3_00126 or L2BAMS3_00270 or L2BAMS3_00298

8. pyruvate:ferredoxin 2-oxidoreductase (CoA-acetylating) (MNXR56605_i), EC 1.2.7.-, 1.2.7.1
   H(+) + CO(2) + reduced ferredoxin + acetyl-CoA(4-) <-> CoA + oxidized ferredoxin + pyruvate  (intracellular)
   Genes: L2BAMS3_00250 or L2BAMS3_00251 or L2BAMS3_00252 or L2BAMS3_00584

9. 2-oxoglutarate:ferredoxin oxidoreductase (decarboxylating) (MNXR3972_i), EC 1.2.7.3
   2 H(+) + CO(2) + 2 reduced ferredoxin + succinyl-CoA(5-) <-> CoA + 2 oxidized ferredoxin + 2-oxoglutarate  (intracellular)
   Genes: L2BAMS3_00056 or L2BAMS3_00057 or L2BAMS3_00414 or L2BAMS3_00584

10. ATP:pyruvate,water phosphotransferase (MNXR4414_i), EC 2.7.9.2
   H2O + pyruvate + ATP <-> 2 H(+) + AMP + phosphoenolpyruvate + phosphate  (intracellular)
   Genes: L2BAMS3_00342

11. phosphate:oxaloacetate carboxy-lyase (adding phosphate;phosphoenolpyruvate-forming) (MNXR4381_i), EC 4.1.1.31
   H(+) + oxaloacetate + phosphate <-> CO(2) + H2O + phosphoenolpyruvate  (intracellular)
   Genes: L2BAMS3_00750

12. 5,10-methylenetetrahydrofolate:NADP+ oxidoreductase (MNXR3642_i), EC 1.5.1.5
   (6R)-5,10-methylenetetrahydrofolate + NADP(+) <-> (6R)-5,10-methenyltetrahydrofolate + NADPH  (intracellular)
   Genes: L2BAMS3_00081 or MetaCyc_GJU4_82_MONOMER

13. 5,10-Methenyltetrahydrofolate 5-hydrolase (decyclizing) (MNXR3641_i), EC 3.5.4.9, 6.3.4.3
   H2O + (6R)-5,10-methenyltetrahydrofolate <-> H(+) + 10-formyltetrahydrofolate(2-)  (intracellular)
   Genes: L2BAMS3_00081 or MetaCyc_GJU4_82_MONOMER

14. Formate:tetrahydrofolate ligase (ADP-forming) (MNXR2319_i), EC 3.5.4.9, 6.3.4.3
   ATP + formate + (6S)-5,6,7,8-tetrahydrofolate <-> 10-formyltetrahydrofolate(2-) + ADP + phosphate  (intracellular)

15. citrate hydro-lyase (cis-aconitate-forming) (MNXR443_i), EC 4.2.1.3, 4.2.1.4
   H2O + cis-aconitate(3-) <-> citrate  (intracellular)